Pathway: Naphthalene degradation - Listeria monocytogenes SLCC2378 (serotype 4e)
KEGG pathway lmoo00626
Organism: Listeria monocytogenes SLCC2378 (serotype 4e) (Prokaryotes > Bacteria > Bacilli > Listeria)
Derived from the reference map by orthology, which does not show that the pathway is active here.
Class: Metabolism > Xenobiotics biodegradation and metabolism

Reactions:
1-Hydroxymethylnaphthalene => 1-Naphthaldehyde. 1-Hydroxymethylnaphthalene + NAD+ <=> 1-Naphthaldehyde + NADH + H+ (R06917, EC 1.1.1.1). Catalysed by acetaldehyde dehydrogenase / alcohol dehydrogenase: adhE (LMOSLCC2378_1652).
(2-Naphthyl)methanol => 2-Naphthaldehyde. (2-Naphthyl)methanol + NAD+ <=> 2-Naphthaldehyde + NADH + H+ (R06927, EC 1.1.1.1). Catalysed by acetaldehyde dehydrogenase / alcohol dehydrogenase: adhE.
